Path2Models BMID000000141523: Zeatin biosynthesis
Organism: Arcanobacterium haemolyticum (strain ATCC 9345 / DSM 20595 / NBRC 15585 / NCTC 8452 / 11018)
1 reaction and 1 gene.
The model assigns no subsystems; reactions are grouped by the KEGG pathway of their KEGG reaction, so a group may be only a fragment of its pathway. Arrows are two-way because the pipeline did not curate directions.

1. delta2-isopentenyl-diphosphate:tRNA isopentenyltransferase, EC 2.5.1.75, 2.5.1.8
   Dimethylallyl diphosphate + polynucleotide ⇌ diphosphate(3-) + tRNA containing 6-isopentenyladenosine  (intracellular)
   Genes: Arch_0652